Phenylpropanoid biosynthesis in Bacillus cereus HuA2 1
Subsystem of AGORA2 Bacillus cereus HuA2 1, a genome-scale metabolic model of Bacillus cereus HuA2 1, version 2.01. It holds 4 reactions and 2 genes.

reaction | equation | compartment | EC | gene rule | PMID
CALDHOR: Coniferyl aldehyde:NADP oxidoreductase | Coniferaldehyde + Water + Nicotinamide adenine dinucleotide phosphate ⇌ Ferulate + 2 proton + Nicotinamide adenine dinucleotide phosphate - reduced | cytosol | - | WP_002034196.1 or IG3_RS20120 | -
CALDOR: Coniferyl aldehyde:NAD oxidoreductase | Coniferaldehyde + Water + Nicotinamide adenine dinucleotide ⇌ Ferulate + 2 proton + Nicotinamide adenine dinucleotide - reduced | cytosol | - | IG3_RS20120 or WP_002034196.1 | -
SALDOR: sinapoyl aldehyde:NADP oxidoreductase | Water + Nicotinamide adenine dinucleotide phosphate + Sinapaldehyde ⇌ 2 proton + Nicotinamide adenine dinucleotide phosphate - reduced + Sinapate | cytosol | - | WP_002034196.1 or IG3_RS20120 | -
SPLALDOR: sinapoyl aldehyde:NAD oxidoreductase | Water + Nicotinamide adenine dinucleotide + Sinapaldehyde ⇌ 2 proton + Nicotinamide adenine dinucleotide - reduced + Sinapate | cytosol | - | WP_002034196.1 or IG3_RS20120 | -

Genes: WP_002034196.1, IG3_RS20120